One subsystem of Path2Models BMID000000141500, a genome-scale metabolic model of Enterobacter cloacae (strain SCF1): 22 reactions and 34 genes.
The model assigns no subsystems; reactions are grouped by the KEGG pathway of their KEGG reaction, so a group may be only a fragment of its pathway. Arrows are two-way because the pipeline did not curate directions.

1. D-glucose-6-phosphate:NADP+ 1-oxidoreductase, EC 1.1.1.49
   H(+) + 6-O-phosphono-D-glucono-1,5-lactone + NADPH <-> NADP(+) + beta-D-glucose 6-phosphate(2-)  (intracellular)
   Genes: Entcl_1938 or MetaCyc_GH9V_1982_MONOMER

2. 6-phospho-D-gluconate:NADP+ 2-oxidoreductase (decarboxylating), EC 1.1.1.-, 1.1.1.44
   CO(2) + D-ribulose 5-phosphate(2-) + NADPH <-> 6-phosphonatooxy-D-gluconate + NADP(+)  (intracellular)
   Genes: Entcl_1664 or MetaCyc_GH9V_1700_MONOMER or MetaCyc_GH9V_1711_MONOMER

3. 6-phospho-D-gluconate:NADP+ 2-oxidoreductase, EC 1.1.1.43
   H(+) + 6-phospho-2-dehydro-D-gluconate(3-) + NADPH <-> 6-phosphonatooxy-D-gluconate + NADP(+)  (intracellular)
   Genes: MetaCyc_GH9V_188_MONOMER

4. Isocitrate:NADP+ oxidoreductase (decarboxylating), EC 1.1.1.42
   CO(2) + 2-oxoglutarate + NADPH <-> NADP(+) + isocitrate(3-)  (intracellular)
   Genes: Entcl_2658

5. glutathione:NADP+ oxidoreductase, EC 1.6.4.2, 1.8.1.7
   H(+) + glutathione disulfide(2-) + NADPH <-> NADP(+) + 2 glutathione  (intracellular)
   Genes: Entcl_0232 or MetaCyc_GH9V_234_MONOMER

6. glutathione:hydrogen-peroxide oxidoreductase, EC 1.11.1.9
   hydrogen peroxide + 2 glutathione <-> glutathione disulfide(2-) + 2 H2O  (intracellular)
   Genes: Entcl_2097 or Entcl_2561

7. gamma-L-glutamyl-L-cysteine:glycine ligase (ADP-forming), EC 6.3.2.3
   H(+) + glutathione + ADP + phosphate <-> glycine + ATP + L-gamma-glutamyl-L-cysteinate(1-)  (intracellular)
   Genes: Entcl_0809 or MetaCyc_GH9V_822_MONOMER

8. L-glutamate:L-cysteine gamma-ligase (ADP-forming), EC 6.3.2.2
   H(+) + L-gamma-glutamyl-L-cysteinate(1-) + ADP + phosphate <-> ATP + L-cysteine zwitterion + L-glutamate  (intracellular)
   Genes: Entcl_1035 or MetaCyc_GH9V_1058_MONOMER

9. L-cysteinylglycine dipeptidase, EC 3.4.11.1, 3.4.11.2, 3.4.11.23, 3.4.13.-, 3.4.13.18, 3.4.13.3
   H2O + L-cysteinylglycine <-> glycine + L-cysteine zwitterion  (intracellular)
   Genes: Entcl_2853 or Entcl_1278 or Entcl_3890 or Entcl_1226 or Entcl_3481 or MetaCyc_GH9V_3968_MONOMER

10. R04951, EC 3.4.11.1, 3.4.11.2, 3.4.11.23, 3.4.13.-
   H2O + R-S-Cysteinylglycine <-> S-alkyl-L-cysteine + glycine  (intracellular)
   Genes: Entcl_2853 or Entcl_1278 or Entcl_3890 or Entcl_1226 or Entcl_3481

11. (5-Glutamyl)-peptide:amino-acid 5-glutamyltransferase, EC 2.3.2.2
   H2O + R-S-Glutathione <-> H(+) + R-S-Cysteinylglycine + L-glutamate  (intracellular)
   Genes: Entcl_0299

12. glutathione gamma-glutamylaminopeptidase, EC 2.3.2.2, 3.4.11.4, 3.4.19.13
   H2O + glutathione <-> L-cysteinylglycine + L-glutamate  (intracellular)
   Genes: Entcl_0299

13. glutathione:L-amino-acid 5-glutamyltransferase, EC 2.3.2.2
   H(+) + an L-amino acid + glutathione <-> 5-L-glutamyl amino acid + L-cysteinylglycine  (intracellular)
   Genes: Entcl_0299 or MetaCyc_GH9V_301_MONOMER

14. (5-L-Glutamyl)-L-amino-acid 5-glutamyltransferase (cyclizing), EC 2.3.2.4
   H(+) + an L-amino acid + 5-oxo-L-prolinate <-> 5-L-glutamyl amino acid  (intracellular)

15. 5-oxo-L-proline amidohydrolase (ATP-hydrolysing), EC 3.5.2.9
   2 H2O + ATP + 5-oxo-L-prolinate <-> H(+) + ADP + L-glutamate + phosphate  (intracellular)

16. RX:glutathione R-transferase, EC 2.5.1.18
   hexyl group + R-S-Glutathione <-> glutathione + RX  (intracellular)
   Genes: Entcl_1422 or Entcl_2195

17. gamma-L-glutamyl-L-cysteinyl-glycine:spermidine ligase (ADP-forming), EC 6.3.1.8, 6.3.1.9
   H(+) + glutathionylspermidinium(2+) + ADP + phosphate <-> spermidine(3+) + ATP + glutathione  (intracellular)
   Genes: Entcl_0756 or MetaCyc_GH9V_727_MONOMER

18. gamma-L-glutamyl-L-cysteinyl-glycine:spermidine amidase, EC 3.5.1.-, 3.5.1.78
   spermidine(3+) + glutathione <-> glutathionylspermidinium(2+) + H2O  (intracellular)
   Genes: Entcl_0756 or MetaCyc_GH9V_768_MONOMER

19. S-adenosylmethioninamine:putrescine 3-aminopropyltransferase, EC 2.5.1.16
   H(+) + spermidine(3+) + 5'-S-methyl-5'-thioadenosine <-> putrescine + S-adenosylmethioninaminium  (intracellular)
   Genes: Entcl_3605 or MetaCyc_GH9V_3679_MONOMER

20. S-adenosylmethioninamine:spermidine 3-aminopropyltransferase, EC 2.5.1.16, 2.5.1.22
   H(+) + 5'-S-methyl-5'-thioadenosine + spermine(4+) <-> spermidine(3+) + S-adenosylmethioninaminium  (intracellular)
   Genes: Entcl_3605

21. S-adenosylmethioninamine:cadaverine 3-aminopropyltransferase, EC 2.5.1.16
   H(+) + 5'-S-methyl-5'-thioadenosine + aminopropylcadaverine <-> S-adenosylmethioninaminium + cadaverine  (intracellular)
   Genes: Entcl_3605

22. L-ornithine carboxy-lyase (putrescine-forming), EC 4.1.1.17
   H(+) + L-ornithinium(1+) <-> putrescine + CO(2)  (intracellular)
   Genes: Entcl_0780 or Entcl_3124 or MetaCyc_GH9V_793_MONOMER or MetaCyc_GH9V_3181_MONOMER

Subsystem: Glutathione metabolism